Porphyrin and chlorophyll metabolism in Pimelobacter simplex
Subsystem of KBase model GCF_000785495.1, a genome-scale metabolic model of Pimelobacter simplex. It holds 36 reactions and 25 genes.
The model file names no subsystems; reactions are grouped by the subsystem or pathway that their identifiers have in BiGG, VMH, KEGG or MetaCyc, so a group may be only a fragment of its pathway.

1. Uroporphyrinogen I carboxy-lyase, EC 4.1.1.37
   4 H+ + UroporphyrinogenI ⇌ 4 CO2 + CoproporphyrinogenI  (cytosol)
   Genes: hemE

2. S-Adenosyl-L-methionine:precorrin-4 C20-methyltransferase, EC 2.1.1.130
   S-Adenosyl-L-methionine + Precorrin 2 ⇌ S-Adenosyl-homocysteine + H+ + Precorrin 3A  (cytosol)
   Genes: cobJ

3. Precorrin 5 <=> Precorrin 6X, EC 2.1.1.152
   H2O + S-Adenosyl-L-methionine + Precorrin 5 ⇌ S-Adenosyl-homocysteine + Acetate + 2 H+ + Precorrin 6A  (cytosol)
   Genes: KR76_RS17145

4. cobalt-precorrin-4 methyltransferase, EC 2.1.1.133
   S-Adenosyl-L-methionine + Cobalt-precorrin 4 ⇌ S-Adenosyl-homocysteine + H+ + Cobalt-precorrin 5  (cytosol)
   Genes: cobM

5. S-adenosyl-L-methionine:precorrin-4 C11 methyltransferase, EC 2.1.1.133
   S-Adenosyl-L-methionine + Precorrin 4 ⇌ S-Adenosyl-homocysteine + H+ + Precorrin 5  (cytosol)
   Genes: cobM

6. S-Adenosyl-L-methionine:precorrin-3B C17-methyltransferase, EC 2.1.1.131
   S-Adenosyl-L-methionine + Precorrin 3B ⇌ S-Adenosyl-homocysteine + 2 H+ + Precorrin 4  (cytosol)
   Genes: cobJ

7. precorrin-3B C17-methyltransferase, EC 2.1.1.131
   S-Adenosyl-L-methionine + Cobalt-precorrin 3 ⇌ S-Adenosyl-homocysteine + Cobalt-precorrin 4  (cytosol)
   Genes: cobJ

8. 5-aminolevulinate hydro-lyase (adding 5-aminolevulinate and cyclizing; porphobilinogen-forming), EC 4.2.1.24
   2 5-Aminolevulinate → 2 H2O + H+ + Porphobilinogen  (cytosol)
   Genes: hemB

9. porphobilinogen:(4-[2-carboxyethyl]-3-[carboxymethyl]pyrrol-2-yl)methyltransferase (hydrolysing), EC 2.5.1.61, 4.3.1.8
   H2O + 4 Porphobilinogen → 4 NH3 + Hydroxymethylbilane  (cytosol)
   Genes: hemC

10. Hydroxymethylbilane hydro-lyase(cyclizing), EC 4.2.1.75
   Hydroxymethylbilane ⇌ H2O + UroporphyrinogenIII  (cytosol)
   Genes: KR76_RS03670

11. Uroporphyrinogen-III carboxy-lyase, EC 4.1.1.37
   4 H+ + UroporphyrinogenIII ⇌ 4 CO2 + CoproporphyrinogenIII  (cytosol)
   Genes: hemE

12. Coproporphyrinogen:oxygen oxidoreductase(decarboxylating), EC 1.3.3.3
   O2 + 2 H+ + CoproporphyrinogenIII ⇌ 2 H2O + 2 CO2 + ProtoporphyrinogenIX  (cytosol)
   Genes: hemW

13. Protoporphyrinogen-IX:oxygen oxidoreductase, EC 1.3.3.4
   3 O2 + 2 ProtoporphyrinogenIX ⇌ 6 H2O + 2 Protoporphyrin  (cytosol)
   Genes: KR76_RS21700

14. protoheme ferro-lyase (protoporphyrin-forming), EC 4.99.1.1
   Protoporphyrin + Fe2+ ⇌ Heme + 2 H+  (cytosol)
   Genes: KR76_RS11860

15. protoheme IX farnesyltransferase, EC 2.5.1.-
   H2O + Heme + Farnesyldiphosphate ⇌ PPi + H+ + hemeO  (cytosol)
   Genes: KR76_RS14000

16. L-threonine-O-3-phosphate carboxy-lyase, EC 4.1.1.81
   H+ + L-Threonine phosphate → CO2 + (R)-1-Aminopropan-2-yl phosphate  (cytosol)
   Genes: KR76_RS17085

17. adenosylcobyric acid:(R)-1-aminopropan-2-yl phosphate ligase, EC 6.3.1.10
   ATP + (R)-1-Aminopropan-2-yl phosphate + Adenosylcobyric acid ⇌ ADP + Phosphate + H+ + Adenosyl cobinamide phosphate  (cytosol)
   Genes: KR76_RS17110

18. Adenosyl cobinamide kinase, EC 2.7.1.156
   ATP + Adenosyl cobinamide ⇌ ADP + H+ + Adenosyl cobinamide phosphate  (cytosol)
   Genes: KR76_RS17005

19. Adenosyl cobinamide phosphate guanyltransferase, EC 2.7.7.62
   GTP + Adenosyl cobinamide phosphate ⇌ PPi + H+ + Adenosylcobinamide-GDP  (cytosol)
   Genes: KR76_RS17005

20. Adenosylcobalamin 5'-phosphate synthase, EC 2.7.8.26
   alpha-Ribazole + Adenosylcobinamide-GDP → H+ + GMP + Calomide  (cytosol)

21. rxn04413, EC 2.7.1.156
   GTP + Adenosyl cobinamide ⇌ GDP + H+ + Adenosyl cobinamide phosphate  (cytosol)
   Genes: KR76_RS17005

22. (S)-4-Amino-5-oxopentanoate 4,5-aminomutase, EC 5.4.3.8
   5-Aminolevulinate ⇌ L-Glutamate1-semialdehyde  (cytosol)
   Genes: KR76_RS00730 and hemL

23. L-glutamate-semialdehyde: NADP+ oxidoreductase(L-glutamyl-tRNA(Glu)-forming), EC 1.2.1.70
   NADPH + H+ + L-Glutamyl-tRNA-Glu ⇌ NADP + L-Glutamate1-semialdehyde + tRNA-Glu  (cytosol)
   Genes: KR76_RS03660

24. L-Glutamate:tRNA(Glu) ligase (AMP-forming), EC 6.1.1.17, 6.1.1.24
   ATP + L-Glutamate + tRNA-Glu → PPi + AMP + H+ + L-Glutamyl-tRNA-Glu  (cytosol)
   Genes: gltX

25. precorrin-8X methylmutase, EC 5.4.1.2, 5.4.99.60
   2 H+ + Cobalt-precorrin 8 ⇌ Cobyrinate  (cytosol)
   Genes: KR76_RS17045

26. cob(II)yrinic acid-a,c-diamide:FMN oxidoreductase, EC 1.16.8.1
   FMNH2 + 2 Cob(II)yrinate diamide ⇌ FMN + 3 H+ + 2 Cob(I)yrinate diamide  (cytosol)
   Genes: bluB

27. ATP:cob(I)yrinic acid-a,c-diamide Cobeta-adenosyltransferase, EC 2.5.1.17
   ATP + H+ + Cob(I)yrinate diamide ⇌ Triphosphate + Adenosyl cobyrinate diamide  (cytosol)
   Genes: cobO

28. ATP:cobinamide Cobeta-adenosyltransferase, EC 2.5.1.17
   ATP + H+ + Cobinamide ⇌ Triphosphate + Adenosyl cobinamide  (cytosol)
   Genes: cobO

29. adenosylcobyric acid:(R)-1-aminopropan-2-ol ligase (ADP-forming), EC 6.3.1.10
   ATP + 1-Aminopropan-2-ol + Adenosylcobyric acid ⇌ ADP + Phosphate + H+ + Adenosyl cobinamide  (cytosol)
   Genes: KR76_RS17110

30. adenosylcobyric acid synthase (glutamine-hydrolysing), EC 6.3.5.10
   4 H2O + 4 ATP + 4 L-Glutamine + Adenosyl cobyrinate diamide ⇌ 4 ADP + 4 Phosphate + 4 L-Glutamate + 4 H+ + Adenosylcobyric acid  (cytosol)
   Genes: KR76_RS17135

31. Fe(II):oxygen oxidoreductase, EC 1.16.3.1
   O2 + 4 H+ + 4 Fe2+ ⇌ 2 H2O + 4 fe3  (cytosol)
   Genes: KR76_RS26565 and KR76_RS14925

32. Nicotinate-nucleotide:dimethylbenzimidazole phospho-D-ribosyltransferase, EC 2.4.2.21
   Nicotinate ribonucleotide + Dimethylbenzimidazole ⇌ H+ + Niacin + alpha-Ribazole 5'-phosphate  (cytosol)
   Genes: cobT

33. alpha-ribazole 5-phosphate phosphatase, EC 3.1.3.73
   H2O + alpha-Ribazole 5'-phosphate → Phosphate + alpha-Ribazole  (cytosol)

34. Precorrin 8X 11,12-methylmutase, EC 5.4.1.2, 5.4.99.61
   3 H+ + Precorrin 8 ⇌ Hydrogenobyrinate  (cytosol)
   Genes: KR76_RS17045

35. S-Adenosyl-L-methionine:uroporphyrin-III C-methyltransferase, EC 1.3.1.76
   NAD + Precorrin 2 → NADH + 2 H+ + Sirohydrochlorin  (cytosol)

36. S-Adenosyl-L-methionine:uroporphyrin-III C-methyltransferase, EC 4.99.1.4
   Sirohydrochlorin + Fe2+ → 2 H+ + Siroheme  (cytosol)